# Protein export - Sphingomonas sp. R1
KEGG pathway sprr03060
Organism: Sphingomonas sp. R1 (Prokaryotes > Bacteria > Alphaproteobacteria > Sphingomonas)
Derived from the reference map by orthology, which does not show that the pathway is active here.
Only part of this genome's gene assignments is listed here.
Class: Genetic Information Processing > Folding, sorting and degradation

The protein export is the active transport of proteins from the cytoplasm to the exterior of the cell, or to the periplasmic compartment in Gram-negative bacteria. The sec dependent pathway is the general protein export system that transports newly synthesized proteins into or across the cell membrane. The translocation channel is formed from a conserved trimeric membrane protein complex, called the Sec61/SecY complex. The twin-arginine translocation (Tat) pathway is another protein transport system that transports folded proteins in bacteria, archaea, and chloroplasts. Many Tat systems comprise three functionally different membrane proteins, TatA, TatB, and TatC, but TatA and TatE seem to have overlapping functions, with TatA having by far the more important role.

## Genes
ffs (OIM94_06595): signal recognition particle 4.5S RNA [K01983]
secA (OIM94_04840): preprotein translocase subunit SecA [K03070; EC 7.4.2.8]
secB (OIM94_00095): preprotein translocase subunit SecB [K03071]
secE (OIM94_06915): preprotein translocase subunit SecE [K03073]
secF (OIM94_14580): preprotein translocase subunit SecF [K03074]
secG (OIM94_02815): preprotein translocase subunit SecG [K03075]
secY (OIM94_16925): preprotein translocase subunit SecY [K03076]
lepB (OIM94_10415): signal peptidase I [K03100; EC 3.4.21.89]
lepB (OIM94_14030): signal peptidase I [K03100; EC 3.4.21.89]
lepB (OIM94_15750): signal peptidase I [K03100; EC 3.4.21.89]
lspA (OIM94_13335): signal peptidase II [K03101; EC 3.4.23.36]
ffh (OIM94_01595): signal recognition particle subunit SRP54 [K03106; EC 3.6.5.4]
ftsY (OIM94_01575): fused signal recognition particle receptor [K03110]
tatB (OIM94_06635): sec-independent protein translocase protein TatB [K03117]
tatC (OIM94_06630): sec-independent protein translocase protein TatC [K03118]
yajC (OIM94_14570): preprotein translocase subunit YajC [K03210]
yidC (OIM94_00150): YidC/Oxa1 family membrane protein insertase [K03217]
